# Cardiolipin Biosynthesis CL(14:0/22:5(7Z,10Z,13Z,16Z,19Z)/22:5(4Z,7Z,10Z,13Z,16Z)/18:0) (SMP0221293, PW222986)

Organism: Homo sapiens
Category: Metabolite Pathway / Metabolic

## Description
Cardiolipin (CL) is an important component of the inner mitochondrial membrane where it constitutes about 20% of the total lipid composition. It is essential for the optimal function of numerous enzymes that are involved in mitochondrial energy metabolism (Wikipedia). Cardiolipin biosynthesis occurs mainly in the mitochondria, but there also exists an alternative synthesis route for CDP-diacylglycerol that takes place in the endoplasmic reticulum. This second route may supplement this pathway. All membrane-localized enzymes are coloured dark green in the image. First, dihydroxyacetone phosphate (or glycerone phosphate) from glycolysis is used by the cytosolic enzyme glycerol-3-phosphate dehydrogenase [NAD(+)] to synthesize sn-glycerol 3-phosphate. Second, the mitochondrial outer membrane enzyme glycerol-3-phosphate acyltransferase esterifies an acyl-group to the sn-1 position of sn-glycerol 3-phosphate to form 1-acyl-sn-glycerol 3-phosphate (lysophosphatidic acid or LPA). Third, the enzyme 1-acyl-sn-glycerol-3-phosphate acyltransferase converts LPA into phosphatidic acid (PA or 1,2-diacyl-sn-glycerol 3-phosphate) by esterifying an acyl-group to the sn-2 position of the glycerol backbone. PA is then transferred to the inner mitochondrial membrane to continue cardiolipin synthesis. Fourth, magnesium-dependent phosphatidate cytidylyltransferase catalyzes the conversion of PA into CDP-diacylglycerol. Fifth, CDP-diacylglycerol--glycerol-3-phosphate 3-phosphatidyltransferase synthesizes phosphatidylglycerophosphate (PGP). Sixth, phosphatidylglycerophosphatase and protein-tyrosine phosphatase dephosphorylates PGP to form phosphatidylglycerol (PG). Last, cardiolipin synthase catalyzes the synthesis of cardiolipin by transferring a phosphatidyl group from a second CDP-diacylglycerol to PG. It requires a divalent metal cation cofactor.

## Reactions among these elements
1. Dihydroxyacetone phosphate + NADH => Glycerol 3-phosphate + NAD; catalyst: Glycerol-3-phosphate dehydrogenase [NAD(+)], cytoplasmic (GPD1)
2. CDP-DG(14:0/18:1(9Z)) + Glycerol 3-phosphate => PGP(14:0/18:1(9Z)) + Cytidine monophosphate; catalyst: CDP-diacylglycerol--glycerol-3-phosphate 3-phosphatidyltransferase, mitochondrial
3. Tetradecanoyl-CoA  + Glycerol 3-phosphate => Coenzyme A + LysoPA(14:0/0:0); catalyst: Glycerol-3-phosphate acyltransferase (GPAM), glycerol-3-phosphate acyltransferase
4. LysoPA(14:0/0:0) + Oleoyl-CoA => Coenzyme A + PA(14:0/18:1(9Z)); catalyst: 1-Acyl-sn-glycerol-3-phosphate acyltransferase epsilon

## Proteins
Glycerol-3-phosphate dehydrogenase [NAD(+)], cytoplasmic (GPD1, P21695); 1-Acyl-sn-glycerol-3-phosphate acyltransferase epsilon (AGPAT5, Q9NUQ2); Phosphatidate cytidylyltransferase 2 (CDS2, O95674); CDP-diacylglycerol--glycerol-3-phosphate 3-phosphatidyltransferase, mitochondrial (PGS1, Q32NB8); Phosphatidylglycerophosphatase and protein-tyrosine phosphatase 1 (PTPMT1, Q8WUK0); Cardiolipin synthase (CRLS1, Q9UJA2); Glycerol-3-phosphate acyltransferase

## Genes in the diagram
GPAM

## Metabolites
CDP-DG(14:0/18:1(9Z)); Coenzyme A; Cytidine monophosphate; Cytidine triphosphate; Dihydroxyacetone phosphate; Glycerol 3-phosphate; Hydrogen Ion; LysoPA(14:0/0:0); NAD; NADH; Oleoyl-CoA; PA(14:0/18:1(9Z)); PG(16:0/16:0); PGP(14:0/18:1(9Z)); Phosphate; Pyrophosphate; Tetradecanoyl-CoA ; Water

## References
PMID 16678169, PMID 21173190, PMID 22409430, PMID 18238778, PMID 16460752, PMID 24549054, PMID 7772607, PMID 14702039, PMID 17974005